# Carbon fixation pathways in prokaryotes - Escherichia coli O157:H7 Sakai (EHEC)
KEGG pathway ecs00720
Organism: Escherichia coli O157:H7 Sakai (EHEC) (Prokaryotes > Bacteria > Enterobacteria > Escherichia)
Genes are placed on KEGG's reference pathway by orthology. The organism may not use every step.
Class: Metabolism > Energy metabolism

Carbon fixation is an important pathway for autotrophs living in various environments. Plants and cyanobacteria fix CO2 as organic compounds using solar energy mainly by the reductive pentose phosphate cycle (also called Calvin cycle, Calvin-Benson cycle, or Calvin-Benson-Bassham cycle). There are, at least, five additional carbon fixation pathways known to exist in autotrophic bacteria and archaea, which differ in reducing compounds, energy source, and oxygen sensitivity of enzymes. (i) The reductive citric acid cycle (Arnon-Buchanan cycle) is found in microaerophiles and anaerobes, such as green sulfur bacteria. In one complete turn of this cycle, four molecules of CO2 are fixed by the enzymes that are sensitive to oxygen, resulting in the production of one molecule of oxaloacetate, which is itself an intermediate of the cycle. (ii) The reductive acetyl-CoA pathway (Wood-Ljungdahl pathway) is found in strictly anaerobic bacteria and archaea (Proteobacteria, Planctomycetes, Spirochaetes, and Euryarchaeota), some of which are methane-forming. A bifunctional enzyme, carbon monoxide dehydrogenase/acetyl-CoA synthase, catalyzes the reactions from CO2 to CO and from CO2 to a methyl group, and then to generate acetyl-CoA. (iii) The 3-hydroxypropionate bicycle is found in some green non-sulphur bacteria of the family Chloroflexaceae. In one complete turn of this bicycle, three molecules of bicarbonate are converted into one molecule of pyruvate. In addition, this bicycle provides the secondary benefit of useful intermediates for biosynthesis: acetyl-CoA, glyoxylate, and succinyl-CoA. (iv) The hydroxypropionate-hydroxybutyrate cycle is found in aerobic Crenarchaeota, Acidianus, Metallosphaera, and Sulfolobales. Some of the intermediates and the carboxylation reactions are the same as in the 3-hydroxypropionate bicycle. One complete turn of this cycle generates two molecules of acetyl-CoA, one of which is reutilized in the the cycle and the other is removed for cell material biosynthesis. (v) The dicarboxylate-hydroxybutyrate cycle was named after its intermediates: succinate (a kind of dicarboxylate) and hydroxybutyrate. This cycle has been found only in Ignicoccus hospitals, a strictly anaerobic hyperthermophilic archaea. Recent genome study suggests that this cycle may exist in Desulfurococcales (to which Ignicoccus belongs) and Thermoproteales (a taxon close to the origin of archaea). The first half of the cycle, from acetyl-CoA to succinate-CoA, corresponds to the reductive citric acid cycle and the latter half of the cycle, from succinate-CoA to two molecules of acetyl-CoA, corresponds to the hydroxypropionate-hydroxybutyrate cycle.

Phosphate acetyltransferase-acetate kinase pathway, acetyl-CoA => acetate (module M00579, complete in this genome)
1. Acetyl-CoA <=> Acetyl phosphate. Acetyl-CoA + Orthophosphate <=> CoA + Acetyl phosphate (R00230, EC 2.3.1.8). Catalysed by phosphate acetyltransferase: pta (ECs_3181).
2. Acetyl phosphate <=> Acetate. ATP + Acetate <=> ADP + Acetyl phosphate (R00315, EC 2.7.2.1). Catalysed by acetate kinase: ackA (ECs_3180).

Reductive citrate cycle (Arnon-Buchanan cycle) (module M00173, partly present)
1. Acetyl-CoA => Pyruvate. 2 Reduced ferredoxin + Acetyl-CoA + CO2 + 2 H+ <=> 2 Oxidized ferredoxin + Pyruvate + CoA (R01196, EC 1.2.7.1). Catalysed by pyruvate-ferredoxin/flavodoxin oxidoreductase: pfo (ECs_2000). Alternatively: Pyruvate + CoA + Oxidized flavodoxin <=> Acetyl-CoA + CO2 + Reduced flavodoxin (R10866, EC 1.2.8.1). Catalysed by pyruvate-ferredoxin/flavodoxin oxidoreductase: pfo.
2. Pyruvate => Phosphoenolpyruvate. ATP + Pyruvate + H2O <=> AMP + Phosphoenolpyruvate + Orthophosphate (R00199, EC 2.7.9.2). Catalysed by pyruvate, water dikinase: ppsA (ECs_2409).
3. Phosphoenolpyruvate => Oxaloacetate. Orthophosphate + Oxaloacetate <=> H2O + Phosphoenolpyruvate + CO2 (R00345, EC 4.1.1.31). Catalysed by phosphoenolpyruvate carboxylase: ppc (ECs_4885).
4. Oxaloacetate => (S)-Malate. (S)-Malate + NAD+ <=> Oxaloacetate + NADH + H+ (R00342, EC 1.1.1.37). Catalysed by malate dehydrogenase: mdh (ECs_4109).
5. (S)-Malate <=> Fumarate. (S)-Malate <=> Fumarate + H2O (R01082, EC 4.2.1.2). Catalysed by fumarate hydratase D: ydhZ (ECs_2382); fumarate hydratase, class I: fumA (ECs_0757), fumA (ECs_2318), fumA (ECs_5104); fumarate hydratase, class II: fumC (ECs_2317); fumarate hydratase E: yggD (ECs_3805).
6. Fumarate <=> Succinate. Quinone + Succinate <=> Hydroquinone + Fumarate (R02164, EC 1.3.5.1). Catalysed by succinate dehydrogenase flavoprotein subunit: sdhA (ECs_0748); succinate dehydrogenase iron-sulfur subunit: sdhB (ECs_0749); succinate dehydrogenase cytochrome b subunit: sdhC (ECs_0746); succinate dehydrogenase membrane anchor subunit: sdhD (ECs_0747); succinate dehydrogenase flavoprotein subunit: frdA (ECs_5135); succinate dehydrogenase iron-sulfur subunit: frdB (ECs_5134); succinate dehydrogenase subunit C: frdC (ECs_5133); succinate dehydrogenase subunit D: frdD (ECs_5132).
7. Succinate => Succinyl-CoA. ATP + Succinate + CoA <=> ADP + Orthophosphate + Succinyl-CoA (R00405, EC 6.2.1.5). Catalysed by succinyl-CoA synthetase alpha subunit: sucD (ECs_0754); succinyl-CoA synthetase beta subunit: sucC (ECs_0753).
8. Succinyl-CoA => 2-Oxoglutarate. Reaction R01197. No gene is listed for this step.
9. 2-Oxoglutarate => Isocitrate. Isocitrate + NADP+ <=> 2-Oxoglutarate + CO2 + NADPH + H+ (R00267, EC 1.1.1.42). Catalysed by isocitrate dehydrogenase: icd (ECs_1608).
10. Isocitrate => cis-Aconitate. Isocitrate <=> cis-Aconitate + H2O (R01900, EC 4.2.1.3). Catalysed by aconitate hydratase 2 / 2-methylisocitrate dehydratase: acnB (ECs_0122); aconitate hydratase A / 2-methylisocitrate dehydratase: acnA (ECs_1849).
11. cis-Aconitate => Citrate. Citrate <=> cis-Aconitate + H2O (R01325, EC 4.2.1.3). Catalysed by aconitate hydratase 2 / 2-methylisocitrate dehydratase: acnB; aconitate hydratase A / 2-methylisocitrate dehydratase: acnA.
12. Citrate => (3S)-Citryl-CoA. Reaction R01322. No gene is listed for this step.
13. (3S)-Citryl-CoA => Oxaloacetate + Acetyl-CoA. Reaction R00354. No gene is listed for this step.

Further reactions
Acetyl-CoA => Malonyl-CoA. ATP + Acetyl-CoA + HCO3- <=> ADP + Orthophosphate + Malonyl-CoA (R00742, EC 6.4.1.2). Catalysed by acetyl-CoA carboxylase, biotin carboxylase subunit: accC (ECs_4128); acetyl-CoA carboxylase carboxyl transferase subunit alpha: accA (ECs_0187); acetyl-CoA carboxylase carboxyl transferase subunit beta: accD (ECs_3200); acetyl-CoA carboxylase biotin carboxyl carrier protein: accB (ECs_4127).
(R)-Methylmalonyl-CoA <=> Succinyl-CoA (R00833, EC 5.4.99.2). Catalysed by methylmalonyl-CoA mutase: scpA (ECs_3787).
Acetoacetyl-CoA => Acetyl-CoA. 2 Acetyl-CoA <=> CoA + Acetoacetyl-CoA (R00238, EC 2.3.1.9). Catalysed by acetyl-CoA C-acetyltransferase: yqeF (ECs_3701).
CO2 => Formate. CO2 + Hydrogen <=> Formate (R12754, EC 1.17.98.5). Catalysed by formate dehydrogenase (hydrogenase) / hydrogen-dependent carbon dioxide reductase: fdhF (ECs_5061).
10-Formyltetrahydrofolate => 5,10-Methenyltetrahydrofolate. 5,10-Methenyltetrahydrofolate + H2O <=> 10-Formyltetrahydrofolate + H+ (R01655, EC 3.5.4.9). Catalysed by methylenetetrahydrofolate dehydrogenase (NADP+) / methenyltetrahydrofolate cyclohydrolase: folD (ECs_0591).
5,10-Methenyltetrahydrofolate => 5,10-Methylenetetrahydrofolate. 5,10-Methylenetetrahydrofolate + NADP+ <=> 5,10-Methenyltetrahydrofolate + NADPH (R01220, EC 1.5.1.5). Catalysed by methylenetetrahydrofolate dehydrogenase (NADP+) / methenyltetrahydrofolate cyclohydrolase: folD.
5,10-Methylenetetrahydrofolate => 5-Methyltetrahydrofolate. 5-Methyltetrahydrofolate + NAD+ <=> 5,10-Methylenetetrahydrofolate + NADH + H+ (R07168, EC 1.5.1.54). Catalysed by methylenetetrahydrofolate reductase (NADH): metF (ECs_4870).
Acetate => Acetyl-CoA. ATP + Acetate + CoA <=> AMP + Diphosphate + Acetyl-CoA (R00235, EC 6.2.1.1). Catalysed by acetyl-CoA synthetase: acs (ECs_5051).

Compounds on the reference map, across all species
CO2; Pyruvate; Acetyl-CoA; 2-Oxoglutarate; Acetate; Oxaloacetate; Succinate; Glyoxylate; Formate; Phosphoenolpyruvate; Malonyl-CoA; Succinyl-CoA; Propanoyl-CoA; Tetrahydrofolate; Fumarate; 5,10-Methylenetetrahydrofolate; (S)-Malate; Citrate; 3-Oxopropanoate; Acetyl phosphate; Succinate semialdehyde; 10-Formyltetrahydrofolate; CO; HCO3-; Isocitrate; Acetoacetyl-CoA; cis-Aconitate; 5-Methyltetrahydrofolate; 5,10-Methenyltetrahydrofolate; (3S)-Citryl-CoA; (S)-Methylmalonyl-CoA; Crotonoyl-CoA; Propenoyl-CoA; 4-Hydroxybutanoic acid; (3S)-Citramalyl-CoA; 3-Hydroxypropanoate; (S)-3-Hydroxybutanoyl-CoA; (R)-Methylmalonyl-CoA; L-Malyl-CoA; 3-Hydroxypropionyl-CoA; L-erythro-3-Methylmalyl-CoA; 2-Methylfumaryl-CoA; 4-Hydroxybutyryl-CoA; 3-Methylfumaryl-CoA

Modules complete in this genome
Phosphate acetyltransferase-acetate kinase pathway, acetyl-CoA => acetate (M00579)

Related pathways
Carbon fixation by Calvin cycle
